Starch and sucrose metabolism in Faecalibacterium prausnitzii
Subsystem of 853.268 (emmamglass/ProbioticsAndWomensHealth), a genome-scale metabolic model of Faecalibacterium prausnitzii. It holds 14 reactions and 29 genes.
The model file names no subsystems; reactions are grouped by the subsystem or pathway that their identifiers have in BiGG, VMH, KEGG or MetaCyc, so a group may be only a fragment of its pathway.
Gene identifiers with a prefix, such as let:O77CONTIG1_04657, appear to be sequence matches in KEGG and can belong to other species.

1. 1,4-alpha-D-Glucan:orthophosphate alpha-D-glucosyltransferase (rxn31426_c), EC 2.4.1.1
   Glucose-1-phosphate + Amylose ⇌ Phosphate + Starch  (cytosol)
   Genes: let:O77CONTIG1_04657 or fpra:CG447_09785 or fpa:FPR_12120 or pfu:PF1108 or fpra:CG447_07925 or fpra:CG447_03525 or fpra:CG447_00560

2. Beta-Fructofuranosidase (rxn30018_c), EC 3.2.1.26
   6-Phosphosucrose + H2O ⇌ D-glucose-6-phosphate + D-Fructose  (cytosol)
   Genes: fpra:CG447_09260

3. R06088 (rxn28256_c), EC 3.2.1.20, 3.2.1.26, 3.2.1.48
   Sucrose + H2O ⇌ FRUCTOSE + ALPHA-D-GLUCOSE  (cytosol)
   Genes: fpra:CG447_09260 or fpra:CG447_03055 or fpra:CG447_00760

4. maltose glucohydrolase (rxn32595_c), EC 3.2.1.20
   Maltose + H2O ⇌ 2 ALPHA-D-GLUCOSE  (cytosol)
   Genes: fpra:CG447_03055 or fpra:CG447_00760

5. Hexokinase (rxn38344_c), EC 2.7.1.1, 2.7.1.4
   ATP + FRUCTOSE ⇌ ADP + H+ + 6-O-phosphonato-beta-D-fructofuranose  (cytosol)
   Genes: fpr:FP2_08640 or fpr:FP2_13980 or fpr:FP2_24710

6. D-Glucoside glucohydrolase (rxn06403_c), EC 3.2.1.21
   D-Glucoside + H2O ⇌ ROH + D-Glucose  (cytosol)
   Genes: now:GBF35_11770 or noa:BKM31_32915 or fpr:FP2_13750 or fpa:FPR_09750 or fpra:CG447_08580

7. Cellobiose Glucohydrolase (rxn33580_c), EC 3.2.1.21
   CELB + H2O ⇌ 2 beta-D-Glucose  (cytosol)
   Genes: now:GBF35_11770 or noa:BKM31_32915 or fpr:FP2_13750 or fpa:FPR_09750 or fpra:CG447_08580

8. Cellobiose:Phosphate Alpha-D-Glucosyltransferase (rxn15098_c), EC 2.4.1.20
   Glucose-1-phosphate + beta-D-Glucose → beta-Cellobiose + Phosphate  (cytosol)
   Genes: fpra:CG447_11320

9. rxn11965 (rxn11965_c), EC 2.7.1.69
   TRHL + Protein N-pros-phosphohistidine ⇌ Trehalose 6-phosphate + Protein histidine  (cytosol)
   Genes: fpra:CG447_07530

10. Protein-N(pai)-phosphohistidine:sugar N(pai)-phosphotransferase (rxn15449_c), EC 2.7.1.69
   Maltose + Protein N-pros-phosphohistidine ⇌ maltose-6-phosphate + Protein histidine  (cytosol)
   Genes: fpra:CG447_07530 or fpra:CG447_09070

11. Adenosine Diphosphate Glucose Pyrophosphorylase (rxn19776_c), EC 2.7.7.27
   ATP + Glucose-1-phosphate → ADPglucose + PPi  (cytosol)
   Genes: fpra:CG447_07870 or fpr:FP2_14410 or psez:HME7025_01977

12. Udp-Glucuronate Decarboxylase (rxn32978_c), EC 4.1.1.35
   UDPglucuronate + H+ → UDP-xylose + CO2  (cytosol)
   Genes: pow:IJ21_09320

13. UDP glucuronic epimerase (rxn38824_c), EC 5.1.3.6
   UDPglucuronate ⇌ UDPgalacturonate  (cytosol)
   Genes: deo:CAY53_10930

14. beta-D-Glucose 1-phosphate 1,6-phosphomutase (rxn01967_c), EC 5.4.2.6
   beta-D-Glucose 1-phosphate ⇌ beta-D-Glucose 6-phosphate  (cytosol)
   Genes: ald:GFH31_12020 or cbut:ATN24_19360 or syi:SB49_11980